Canto-Encalada2022-FBA of simultaneous degradation of ammonia and pollutants (sys-bio/antimony): Arginine and proline metabolism
Organism: Nitrosomonas europaea
20 reactions and 19 genes.
The model file names no subsystems; reactions are grouped by the subsystem or pathway that their identifiers have in BiGG, VMH, KEGG or MetaCyc, so a group may be only a fragment of its pathway.

reaction | equation | compartment | EC | gene rule | PMID
ABTA: 4-aminobutyrate transaminase | 4-Aminobutanoate + 2-Oxoglutarate => L-Glutamate + Succinic semialdehyde | cytosol | 2.6.1.19 | ALW85_RS07530 or ALW85_RS07450 | -
ACGS: N-acetylglutamate synthase | Acetyl-CoA + L-Glutamate => N-Acetyl-L-glutamate + Coenzyme A + H+ | cytosol | 2.3.1.1 | ALW85_RS04065 | -
ACGK: Acetylglutamate kinase | N-Acetyl-L-glutamate + ATP => N-Acetyl-L-glutamyl 5-phosphate + ADP | cytosol | 2.7.2.8 | ALW85_RS05240 | -
AGPR: N-acetyl-g-glutamyl-phosphate reductase | N-Acetyl-L-glutamate 5-semialdehyde + Nicotinamide adenine dinucleotide phosphate + Phosphate <=> N-Acetyl-L-glutamyl 5-phosphate + H+ + Nicotinamide adenine dinucleotide phosphate - reduced | cytosol | 1.2.1.38 | ALW85_RS07750 | -
ACOTA: Acetylornithine transaminase | N2-Acetyl-L-ornithine + 2-Oxoglutarate <=> N-Acetyl-L-glutamate 5-semialdehyde + L-Glutamate | cytosol | 2.6.1.11 | ALW85_RS07530 | -
GLU5K: Glutamate 5-kinase | ATP + L-Glutamate => ADP + L-Glutamate 5-phosphate | cytosol | 2.7.2.11 | ALW85_RS06715 | -
G5SD: Glutamate-5-semialdehyde dehydrogenase | L-Glutamate 5-phosphate + H+ + Nicotinamide adenine dinucleotide phosphate - reduced => L-Glutamate 5-semialdehyde + Nicotinamide adenine dinucleotide phosphate + Phosphate | cytosol | 1.2.1.41 | ALW85_RS11265 | -
G5SADs: L-glutamate 5-semialdehyde dehydratase (spontaneous) | L-Glutamate 5-semialdehyde <=> 1-Pyrroline-5-carboxylate + H+ + H2O | cytosol | - | - | -
P5CR: Pyrroline-5-carboxylate reductase | 1-Pyrroline-5-carboxylate + 2 H+ + Nicotinamide adenine dinucleotide phosphate - reduced => Nicotinamide adenine dinucleotide phosphate + L-Proline | cytosol | 1.5.1.2 | ALW85_RS02080 | -
P5CRx: Pyrroline-5-carboxylate reductase(nadh) | 1-Pyrroline-5-carboxylate + 2 H+ + Nicotinamide adenine dinucleotide - reduced => Nicotinamide adenine dinucleotide + L-Proline | cytosol | 1.5.1.2, 1.5.99.8 | ALW85_RS02080 | -
SSALx: Succinate-semialdehyde dehydrogenase (NAD) | H2O + Nicotinamide adenine dinucleotide + Succinic semialdehyde => 2 H+ + Nicotinamide adenine dinucleotide - reduced + Succinate | cytosol | 1.2.1.16, 1.2.1.24 | ALW85_RS10410 | -
SSALy: Succinate-semialdehyde dehydrogenase (NADP) | H2O + Nicotinamide adenine dinucleotide phosphate + Succinic semialdehyde => 2 H+ + Nicotinamide adenine dinucleotide phosphate - reduced + Succinate | cytosol | 1.2.1.16, 1.2.1.79 | ALW85_RS10410 | -
CBPS: Carbamoyl-phosphate synthase (glutamine-hydrolysing) | Bicarbonate + 2 ATP + L-Glutamine + H2O => 2 ADP + Carbamoyl phosphate + L-Glutamate + 2 H+ + Phosphate | cytosol | 6.3.5.5 | ALW85_RS08665 and ALW85_RS08670 | -
OCBT: Ornithine carbamoyltransferase | Carbamoyl phosphate + Ornithine <=> L-Citrulline + H+ + Phosphate | cytosol | 2.1.3.3 | ALW85_RS07525 | -
ARGSS: Argininosuccinate synthase | L-Aspartate + ATP + L-Citrulline => AMP + N(omega)-(L-Arginino)succinate + H+ + Diphosphate | cytosol | 6.3.4.5 | ALW85_RS07520 | -
ARGSL: Argininosuccinate lyase | N(omega)-(L-Arginino)succinate <=> L-Arginine + Fumarate | cytosol | 4.3.2.1 | ALW85_RS09660 | -
AGMT: Agmatinase | H2O + Agmatine => Putrescine + Urea | cytosol | 3.5.3.11 | ALW85_RS05945 | -
PTRCTA: Putrescine Transaminase | 2-Oxoglutarate + Putrescine => 4-Aminobutanal + L-Glutamate | cytosol | 2.6.1.29, 2.6.1.82 | ALW85_RS00750 | -
SPMS: Spermidine synthase | S-Adenosylmethioninamine + Putrescine => 5-Methylthioadenosine + H+ + Spermidine | cytosol | 2.5.1.16 | ALW85_RS01830 | -
AMPTASEPG: Aminopeptidase (pro-gly) | H2O + L-Prolinylglycine => Glycine + L-Proline | cytosol | - | ALW85_RS02330 or ALW85_RS03285 | -

Genes: ALW85_RS07530, ALW85_RS07450, ALW85_RS05240, ALW85_RS04065, ALW85_RS07750, ALW85_RS09660, ALW85_RS07520, ALW85_RS08665, ALW85_RS08670, ALW85_RS11265, ALW85_RS06715, ALW85_RS07525, ALW85_RS02080, ALW85_RS00750, ALW85_RS01830, ALW85_RS10410, ALW85_RS05945, ALW85_RS02330, ALW85_RS03285